Transport in an organism or community that the file does not name
Subsystem of Marino_base (Unsaif/metabolic_modelling_advancements), a genome-scale metabolic model of an organism or community that the file does not name. It holds 64 reactions and 86 genes.
The model file names no subsystems; reactions are grouped by the subsystem or pathway that their identifiers have in BiGG, VMH, KEGG or MetaCyc, so a group may be only a fragment of its pathway.

1. 2 Phosphoglycolate transport inout via proton symport
   H+ [extracellular space] + 2-Phosphoglycolate [extracellular space] <=> 2-Phosphoglycolate [cytosol] + H+ [cytosol]

2. L aspartate reversible transport via proton symport
   L-Aspartate [extracellular space] + H+ [extracellular space] <=> L-Aspartate [cytosol] + H+ [cytosol]
   Genes: WP_041645455.1

3. Cadminum transport out via antiport
   Cadmium [cytosol] + H+ [extracellular space] + Potassium [extracellular space] => H+ [cytosol] + Potassium [cytosol] + Cadmium [extracellular space]
   Genes: WP_041645560.1

4. Choline transport via ABC system
   ATP [cytosol] + H2O [cytosol] + Choline [extracellular space] => ADP [cytosol] + Choline [cytosol] + H+ [cytosol] + Phosphate [cytosol]
   Genes: WP_014576472.1 and WP_014576473.1 and WP_014576474.1 and WP_049784460.1

5. Cytosine transport in via proton symport
   Cytosine [extracellular space] + H+ [extracellular space] => Cytosine [cytosol] + H+ [cytosol]
   Genes: WP_049784501.1

6. Copper export via ATPase, EC 3.6.3.4
   ATP [cytosol] + Cu2+ [cytosol] + H2O [cytosol] => ADP [cytosol] + H+ [cytosol] + Phosphate [cytosol] + Cu2+ [extracellular space]
   Genes: WP_014575809.1 or WP_041644886.1

7. L cystine transport via ABC system
   ATP [cytosol] + H2O [cytosol] + L-Cystathionine [extracellular space] => ADP [cytosol] + L-Cystathionine [cytosol] + H+ [cytosol] + Phosphate [cytosol]

8. Iron (II) transport via ABC system
   ATP [cytosol] + H2O [cytosol] + Fe2+ [extracellular space] => ADP [cytosol] + Fe2+ [cytosol] + H+ [cytosol] + Phosphate [cytosol]
   Genes: WP_008170060.1

9. Iron (III) transport via ABC system, EC 3.6.3.30
   ATP [cytosol] + H2O [cytosol] + Fe3+ [extracellular space] => ADP [cytosol] + Fe3+ [cytosol] + H+ [cytosol] + Phosphate [cytosol]
   Genes: (WP_014578237.1 and WP_014578238.1 and WP_014578734.1) or (WP_014578237.1 and WP_014578734.1 and WP_014578735.1) or (WP_014578237.1 and WP_014578734.1 and WP_014579074.1) or (WP_014578238.1 and WP_014578734.1 and WP_014578736.1) or (WP_014578734.1 and WP_014578735.1 and WP_014578736.1) or (WP_014578734.1 and WP_014578736.1 and WP_014579074.1)

10. Formate transport in via proton symport
   Formate [extracellular space] + H+ [extracellular space] => Formate [cytosol] + H+ [cytosol]
   Genes: WP_014579005.1

11. D-fructose transport via PEP:Pyr PTS
   Phosphoenolpyruvate [cytosol] + D-Fructose [extracellular space] => D-Fructose 1-phosphate [cytosol] + Pyruvate [cytosol]
   Genes: WP_014578857.1 and WP_041646422.1

12. D-glucose transport via ABC system, EC 3.6.3.17
   ATP [cytosol] + H2O [cytosol] + D-Glucose [extracellular space] => ADP [cytosol] + D-Glucose [cytosol] + H+ [cytosol] + Phosphate [cytosol]
   Genes: WP_008174643.1 and WP_014577501.1 and WP_014577502.1

13. L-glutamine transport via ABC system, EC 3.6.3.21
   ATP [cytosol] + H2O [cytosol] + L-Glutamine [extracellular space] => ADP [cytosol] + L-Glutamine [cytosol] + H+ [cytosol] + Phosphate [cytosol]
   Genes: WP_008175305.1 and WP_014578168.1 and WP_014578658.1

14. L-glutamate transport via ABC system, EC 3.6.3.21
   ATP [cytosol] + H2O [cytosol] + L-Glutamate [extracellular space] => ADP [cytosol] + L-Glutamate [cytosol] + H+ [cytosol] + Phosphate [cytosol]
   Genes: WP_008169533.1 and WP_014578169.1

15. L glutamate transport via proton symport  reversible
   L-Glutamate [extracellular space] + H+ [extracellular space] <=> L-Glutamate [cytosol] + H+ [cytosol]
   Genes: WP_041645455.1

16. Na+/glutamate symport
   L-Glutamate [extracellular space] + Sodium [extracellular space] => L-Glutamate [cytosol] + Sodium [cytosol]
   Genes: WP_041645455.1

17. Glycine transport via ABC system
   ATP [cytosol] + H2O [cytosol] + Glycine [periplasm] => ADP [cytosol] + Glycine [cytosol] + H+ [cytosol] + Phosphate [cytosol]
   Genes: WP_014577528.1 and WP_039882079.1 and WP_041645302.1 and WP_085987852.1

18. Glycine betaine transport via ABC system
   ATP [cytosol] + H2O [cytosol] + Glycine betaine [extracellular space] => ADP [cytosol] + Glycine betaine [cytosol] + H+ [cytosol] + Phosphate [cytosol]
   Genes: WP_014576472.1 and WP_014576473.1 and WP_014576474.1 and WP_049784460.1

19. Glycine betaine transport via proton symport, reversible
   Glycine betaine [extracellular space] + H+ [extracellular space] <=> Glycine betaine [cytosol] + H+ [cytosol]
   Genes: WP_014576596.1

20. Hexadecanoate transport via proton symport
   H+ [periplasm] + Hexadecanoate (n-C16:0) [periplasm] => H+ [cytosol] + Hexadecanoate (n-C16:0) [cytosol]
   Genes: WP_014579331.1 or WP_081449863.1

21. L histidine reversible transport via proton symport
   H+ [extracellular space] + L-Histidine [extracellular space] <=> H+ [cytosol] + L-Histidine [cytosol]
   Genes: WP_014575800.1

22. Ydroxyphenylacetate transport in via proton symporter
   H+ [extracellular space] + 4-Hydroxyphenylacetate [extracellular space] <=> H+ [cytosol] + 4-Hydroxyphenylacetate [cytosol]

23. L isoleucine reversible transport via proton symport
   H+ [extracellular space] + L-Isoleucine [extracellular space] <=> H+ [cytosol] + L-Isoleucine [cytosol]
   Genes: WP_014576955.1 and WP_014576956.1

24. Potassium transport via uniport (facilitated diffusion)
   Potassium [extracellular space] => Potassium [cytosol]
   Genes: WP_014575995.1

25. L-leucine transport via ABC system
   ATP [cytosol] + H2O [cytosol] + L-Leucine [extracellular space] => ADP [cytosol] + H+ [cytosol] + L-Leucine [cytosol] + Phosphate [cytosol]
   Genes: WP_008171549.1 and WP_014578283.1 and WP_014578284.1 and WP_014578285.1 and WP_014578286.1

26. L leucine reversible transport via proton symport
   H+ [extracellular space] + L-Leucine [extracellular space] <=> H+ [cytosol] + L-Leucine [cytosol]
   Genes: WP_014576955.1 and WP_014576956.1

27. L lysine transport out via proton antiport reversible
   L-Lysine [cytosol] + H+ [extracellular space] => H+ [cytosol] + L-Lysine [extracellular space]
   Genes: WP_014577932.1

28. D malate transport in via proton symport
   H+ [extracellular space] + D-Malate [extracellular space] => H+ [cytosol] + D-Malate [cytosol]

29. Maltose transport via ABC system, EC 3.6.3.19
   ATP [cytosol] + H2O [cytosol] + Maltose [extracellular space] => ADP [cytosol] + H+ [cytosol] + Maltose [cytosol] + Phosphate [cytosol]
   Genes: WP_008174643.1 and WP_014577501.1 and WP_014577502.1

30. D-mannose transport via PEP:Pyr PTS
   Phosphoenolpyruvate [cytosol] + D-Mannose [extracellular space] => D-Mannose 6-phosphate [cytosol] + Pyruvate [cytosol]
   Genes: WP_008170151.1 and WP_014576019.1 and WP_014577742.1

31. L-methionine transport via ABC system
   ATP [cytosol] + H2O [cytosol] + L-Methionine [extracellular space] => ADP [cytosol] + H+ [cytosol] + L-Methionine [cytosol] + Phosphate [cytosol]
   Genes: WP_008176987.1 and WP_008176989.1 and WP_014579024.1

32. L methionine S oxide transport via ABC system
   ATP [cytosol] + H2O [cytosol] + L Methionine S oxide [extracellular space] => ADP [cytosol] + H+ [cytosol] + Phosphate [cytosol] + L Methionine S oxide [cytosol]
   Genes: WP_008176987.1 and WP_008176989.1 and WP_014579024.1

33. L methionine R oxide transport via ABC system
   ATP [cytosol] + H2O [cytosol] + L methionine R oxide [extracellular space] => ADP [cytosol] + H+ [cytosol] + Phosphate [cytosol] + L methionine R oxide [cytosol]
   Genes: WP_008176987.1 and WP_008176989.1 and WP_014579024.1

34. Magnesium transport in/out via permease (no H+)
   Magnesium [extracellular space] => Magnesium [cytosol]
   Genes: WP_014577744.1

35. Methanesulfonate transport via ABC system
   ATP [cytosol] + H2O [cytosol] + Methanesulfonate [extracellular space] => ADP [cytosol] + H+ [cytosol] + Methanesulfonate [cytosol] + Phosphate [cytosol]
   Genes: WP_014578360.1 and WP_014578369.1 and WP_049784497.1

36. NADH: quinone oxidoreductas, NQR-type
   4 H+ [cytosol] + Sodium [cytosol] + NADH [cytosol] + Ubiquinone-8 [cytosol] => NAD+ [cytosol] + Ubiquinol-8 [cytosol] + 3 H+ [periplasm] + Sodium [periplasm]
   Genes: WP_008175066.1 and WP_014577567.1 and WP_014577568.1 and WP_014577569.1 and WP_014577570.1 and WP_014577571.1

37. Sodium proton antiporter (H:NA is 2)
   Sodium [cytosol] + 2 H+ [extracellular space] => 2 H+ [cytosol] + Sodium [extracellular space]
   Genes: WP_014578891.1

38. Ammonia ireversible transport (periplasm)
   H+ [periplasm] + Ammonium [periplasm] => H+ [cytosol] + Ammonium [cytosol]
   Genes: WP_014575879.1

39. Octadecanoate transport via proton symport
   H+ [periplasm] + Octadecanoate (n-C18:0) [periplasm] => H+ [cytosol] + Octadecanoate (n-C18:0) [cytosol]
   Genes: WP_041645240.1

40. Octadecenoate transport via proton symport
   H+ [periplasm] + Octadecenoate (n-C18:1) [periplasm] => H+ [cytosol] + Octadecenoate (n-C18:1) [cytosol]
   Genes: WP_041645240.1

41. PACt2r
   H+ [extracellular space] + Phenylacetic acid [extracellular space] <=> H+ [cytosol] + Phenylacetic acid [cytosol]

42. Phosphate transport via ABC system, EC 3.6.3.27
   ATP [cytosol] + H2O [cytosol] + Phosphate [extracellular space] => ADP [cytosol] + H+ [cytosol] + 2 Phosphate [cytosol]
   Genes: WP_041645688.1

43. Phosphate transport in/out via three Na+ symporter
   3 Sodium [extracellular space] + Phosphate [extracellular space] => 3 Sodium [cytosol] + Phosphate [cytosol]
   Genes: WP_014578077.1

44. Putrescine transport via ABC system, EC 3.6.3.31
   ATP [cytosol] + H2O [cytosol] + Putrescine [extracellular space] => ADP [cytosol] + H+ [cytosol] + Phosphate [cytosol] + Putrescine [cytosol]
   Genes: (WP_008177198.1 and WP_014579176.1 and WP_041645954.1 and WP_041645956.1) or (WP_014576417.1 and WP_014576419.1 and WP_014576420.1 and WP_041645054.1)

45. Agmatine/putrescine antiporter (periplasm)
   Putrescine [cytosol] + Agmatine [periplasm] <=> Agmatine [cytosol] + Putrescine [periplasm]

46. Ferredoxin:NAD oxidoreductase ( 2 protons traslocation)
   3 H+ [cytosol] + NAD+ [cytosol] + Ferredoxin (reduced form 4:2) [cytosol] => NADH [cytosol] + 2 H+ [extracellular space] + Ferredoxin (oxidized form 4:2) [cytosol]
   Genes: WP_014576721.1 and WP_014576722.1 and WP_014576726.1 and WP_041645144.1 and WP_041645145.1 and WP_041645988.1

47. Sulfate transport in via proton symport
   H+ [extracellular space] + Sulfate [extracellular space] => H+ [cytosol] + Sulfate [cytosol]
   Genes: WP_008170564.1 or WP_014579095.1

48. Spermidine transport via ABC system, EC 3.6.3.31
   ATP [cytosol] + H2O [cytosol] + Spermidine [extracellular space] => ADP [cytosol] + H+ [cytosol] + Phosphate [cytosol] + Spermidine [cytosol]
   Genes: WP_008177198.1 and WP_014579176.1 and WP_041645954.1 and WP_041645956.1

49. Sulfur diffusion
   Sulfur [extracellular space] <=> Sulfur [cytosol]
   Genes: none (spontaneous)

50. Sulfate transport via ABC system, EC 3.6.3.25
   ATP [cytosol] + H2O [cytosol] + Sulfate [extracellular space] => ADP [cytosol] + H+ [cytosol] + Phosphate [cytosol] + Sulfate [cytosol]
   Genes: WP_014579095.1 or (WP_008172088.1 and WP_014576774.1 and WP_014576775.1 and WP_014576776.1)

51. Tartrate/succinate antiporter
   Succinate [cytosol] + L-tartrate [extracellular space] <=> L-tartrate [cytosol] + Succinate [extracellular space]

52. Trehalose  transport via ABC system
   ATP [cytosol] + H2O [cytosol] + Trehalose [extracellular space] => ADP [cytosol] + H+ [cytosol] + Phosphate [cytosol] + Trehalose [cytosol]
   Genes: WP_008174643.1 and WP_014577501.1 and WP_014577502.1

53. Thiosulfate transport via ABC system, EC 3.6.3.25
   ATP [cytosol] + H2O [cytosol] + Thiosulfate [extracellular space] => ADP [cytosol] + H+ [cytosol] + Phosphate [cytosol] + Thiosulfate [cytosol]
   Genes: WP_014579095.1 or (WP_008172088.1 and WP_014576774.1 and WP_014576775.1 and WP_014576776.1)

54. Uracil transport in via proton symport
   H+ [extracellular space] + Uracil [extracellular space] => H+ [cytosol] + Uracil [cytosol]
   Genes: WP_014577620.1

55. Urate permease
   H+ [extracellular space] + Urate [extracellular space] <=> H+ [cytosol] + Urate [cytosol]

56. L valine reversible transport via proton symport
   H+ [extracellular space] + L-Valine [extracellular space] <=> H+ [cytosol] + L-Valine [cytosol]
   Genes: WP_014576955.1 and WP_014576956.1

57. D-xylose transport via ABC system
   ATP [cytosol] + H2O [cytosol] + D-Xylose [extracellular space] => ADP [cytosol] + H+ [cytosol] + Phosphate [cytosol] + D-Xylose [cytosol]
   Genes: WP_008174643.1 and WP_014577501.1 and WP_014577502.1

58. Zinc transport out via antiport
   Zinc [cytosol] + H+ [extracellular space] + Potassium [extracellular space] => H+ [cytosol] + Potassium [cytosol] + Zinc [extracellular space]
   Genes: WP_041645560.1

59. Citrate transport in via Mn complex
   Citrate [extracellular space] + H+ [extracellular space] + Mn2+ [extracellular space] => Citrate [cytosol] + H+ [cytosol] + Mn2+ [cytosol]

60. Citrate transport via acetate antiport
   Acetate [extracellular space] + Citrate [cytosol] => Acetate [cytosol] + Citrate [extracellular space]
   MetaNetX MNXR96723

61. Citrate transport in via Ni complex
   Citrate [extracellular space] + H+ [extracellular space] + Nickel [extracellular space] => Citrate [cytosol] + H+ [cytosol] + Nickel [cytosol]

62. Citrate transport in via Co complex
   Citrate [extracellular space] + Co2+ [extracellular space] + H+ [extracellular space] => Citrate [cytosol] + Co2+ [cytosol] + H+ [cytosol]

63. D-ribose transport via ABC system, EC 3.6.3.17
   ATP [cytosol] + H2O [cytosol] + D-Ribose [extracellular space] => ADP [cytosol] + H+ [cytosol] + Phosphate [cytosol] + D-Ribose [cytosol]
   Genes: WP_008174643.1 and WP_014577501.1 and WP_014577502.1

64. D ribose transport out via ABC system
   ATP [cytosol] + H2O [cytosol] + D-Ribose [cytosol] => ADP [cytosol] + H+ [cytosol] + Phosphate [cytosol] + D-Ribose [extracellular space]